SRR9220801.asm1 (Gibbons-Lab/2021_microbiome_course_data): Lysine degradation
Organism: an organism or community that the file does not name
3 reactions and 4 genes.
The model file names no subsystems; reactions are grouped by the subsystem or pathway that their identifiers have in BiGG, VMH, KEGG or MetaCyc, so a group may be only a fragment of its pathway.

reaction | equation | compartment | EC | gene rule | PMID
BUTCT2 | Acetoacetate + Butanoyl-CoA => Acetoacetyl-CoA + Butyrate (n-C4:0) | cytosol | - | k141_115_31 and k141_115_32 | -
GCDH | Glutaryl-CoA mitochondria <=> Crotonoyl-CoA + CO2 + H+ | cytosol | - | k141_299_80 | -
OGDE1 | 2 Oxoadipate + Lipoamide + H+ => S-Glutaryldihydrolipoamide + CO2 | cytosol | - | k141_125_161 | -